Pantothenate and CoA biosynthesis in Homo sapiens
Subsystem of blankName (saracardoso/Metabolic_Models), a genome-scale metabolic model of Homo sapiens. It holds 19 reactions and 15 genes.

1. MAR04715, EC 2.7.1.33, 2.7.1.34
   ATP + pantetheine → ADP + H+ + phosphopantetheine  (mitochondria)
   Genes: PANK3 or PANK2 or PANK1 or PANK4
   Evidence: PMID 13163064, 15105273, 15659606 Closed in the default model.

2. MAR04734, EC 2.7.7.3
   ATP + H+ + phosphopantetheine → dephospho-CoA + PPi  (mitochondria)
   Genes: COASY
   Evidence: PMID 11923312, 11994049, 13163064, 15893380

3. MAR04058, EC 2.7.1.24
   ATP + dephospho-CoA → ADP + CoA + H+  (mitochondria)
   Genes: COASY
   Evidence: PMID 11923312, 11994049, 13163064, 15893380

4. MAR04731, EC 2.7.1.33
   (R)-4-phosphopantothenoyl-cysteine + ADP + H+ ⇌ ATP + N-pantothenoylcysteine  (mitochondria)
   Genes: PANK3 or PANK2 or PANK1 or PANK4
   Evidence: PMID 10625688, 13630913, 15105273, 15659606, 16040613

5. MAR04733, EC 4.1.1.36
   (R)-4-phosphopantothenoyl-cysteine + H+ → CO2 + phosphopantetheine  (mitochondria)
   Genes: PPCDC
   Evidence: PMID 11923312, 13630913, 15893380, 4459135, 6061681

6. MAR07731, EC 3.1.3.2
   CoA + H2O → dephospho-CoA + Pi  (lysosome)
   Genes: ACP2

7. MAR03871, EC 2.7.1.24
   ATP + dephospho-CoA → ADP + CoA + H+  (cytosol)
   Genes: COASY
   Evidence: PMID 11923312, 11994049, 13163064, 15893380

8. MAR04498, EC 3.1.4.14
   [ACP] + H2O → apo-[ACP] + H+ + phosphopantetheine  (cytosol)
   Evidence: PMID 220505, 5671058

9. MAR04500, EC 2.7.8.-
   apo-[ACP] + CoA → [ACP] + H+ + PAP  (cytosol)
   Genes: AASDHPPT
   Evidence: PMID 12815048, 4561013

10. MAR04727, EC 2.7.7.3
   ATP + H+ + phosphopantetheine ⇌ dephospho-CoA + PPi  (cytosol)
   Genes: COASY
   Evidence: PMID 11923312, 11994049, 13163064, 15893380

11. MAR04732, EC 3.6.1.9
   dephospho-CoA + H2O → AMP + 2 H+ + phosphopantetheine  (cytosol)
   Genes: ENPP3 or ENPP1
   Evidence: PMID 11579996, 11946484 Closed in the default model.

12. MAR08792
   H2O + phosphopantetheine → pantetheine + Pi  (cytosol) Closed in the default model.

13. MAR04714, EC 2.7.1.33, 2.7.1.34
   ATP + pantetheine → ADP + H+ + phosphopantetheine  (cytosol)
   Genes: PANK3 or PANK2 or PANK1 or PANK4
   Evidence: PMID 13163064, 15105273, 15659606 Closed in the default model.

14. MAR04717, EC 3.5.1.92
   H2O + pantetheine → cysteamine + pantothenate  (cytosol)
   Genes: VNN1 or VNN2
   Evidence: PMID 13163064 Closed in the default model.

15. MAR04718, EC 2.7.1.33
   ATP + pantothenate → ADP + D-4-phosphopantothenate + H+  (cytosol)
   Genes: PANK3 or PANK2 or PANK1 or PANK4
   Evidence: PMID 10625688, 11923312, 13630913, 15105273, 15659606, 15893380, 16040613, 17242360, 2995137, 2999132, 4337331, 7084227

16. MAR04723, EC 6.3.2.5
   CTP + cysteine + D-4-phosphopantothenate → (R)-4-phosphopantothenoyl-cysteine + CMP + H+ + PPi  (cytosol)
   Genes: PPCS
   Evidence: PMID 11923312, 12906824, 15893380

17. MAR04725, EC 4.1.1.36
   (R)-4-phosphopantothenoyl-cysteine + H+ → CO2 + phosphopantetheine  (cytosol)
   Genes: PPCDC
   Evidence: PMID 11923312, 13630913, 15893380, 4459135, 6061681

18. MAR04730, EC 2.7.1.33
   (R)-4-phosphopantothenoyl-cysteine + ADP + H+ ⇌ ATP + N-pantothenoylcysteine  (cytosol)
   Genes: PANK3 or PANK2 or PANK1 or PANK4
   Evidence: PMID 10625688, 13630913, 15105273, 15659606, 16040613

19. MAR04716, EC 4.1.1.30
   H+ + N-pantothenoylcysteine → CO2 + pantetheine  (cytosol)
   Genes: GCDH or SYCE2
   Evidence: PMID 13163064 Closed in the default model.

Genes: COASY, AASDHPPT, PANK3, PANK2, PANK1, PANK4, GCDH, SYCE2, VNN1, VNN2, PPCS, PPCDC, ENPP3, ENPP1, ACP2